Transport, extracellular in Yarrowia lipolytica
Subsystem of Genome-scale model of Yarrowia lipolytica W29 (yhong075-sketch/iyali26_gem), a genome-scale metabolic model of Yarrowia lipolytica. It holds 160 reactions and 157 genes.

1. (R)-mevalonate transport
   (R)-mevalonate [extracellular] <-> (R)-mevalonate [cytoplasm]

2. (R,R)-butanediol transport
   (R,R)-2,3-butanediol [cytoplasm] <-> (R,R)-2,3-butanediol [extracellular]

3. 5-formyltetrahydrofolic acid transport
   5-formyltetrahydrofolic acid [extracellular] <-> 5-formyltetrahydrofolic acid [cytoplasm]

4. acetate transport
   acetate [cytoplasm] <-> acetate [extracellular]
   Genes: YALI1_E05180g or YALI1_C32119g or COBRAProtein695 or YALI1_E32315g or YALI1_F17569g or YALI1_F21728g

5. allantoate uniport
   allantoate [extracellular] -> allantoate [cytoplasm]
   Genes: YALI1_C18872g or YALI1_C24165g or YALI1_D07486g or YALI1_D17299g or YALI1_F21908g

6. allantoin uniport
   allantoin [extracellular] -> allantoin [cytoplasm]
   Genes: COBRAProtein712

7. ammonia transport
   ammonium [extracellular] <-> ammonium [cytoplasm]
   Genes: YALI1_E32180g or YALI1_F17337g or COBRAProtein716 or YALI1_A20201g or YALI1_F22568g or YALI1_A02653g or YALI1_B18292g

8. episterol transport
   episterol [extracellular] <-> episterol [cytoplasm]
   Genes: YALI1_E17699g or YALI1_F23922g or YALI1_D34149g or YALI1_B03910g or YALI1_C28310g or YALI1_B17155g

9. ergosterol transport
   ergosterol [extracellular] <-> ergosterol [cytoplasm]
   Genes: YALI1_E17699g or YALI1_F23922g or YALI1_D34149g or YALI1_B03910g or YALI1_C28310g or YALI1_B17155g

10. ethanolamine transport
   ethanolamine [extracellular] <-> ethanolamine [cytoplasm]

11. fecosterol transport
   fecosterol [extracellular] <-> fecosterol [cytoplasm]
   Genes: YALI1_B03910g or YALI1_F23922g or YALI1_B17155g or YALI1_C28310g or YALI1_E17699g

12. folic acid transport
   folate [extracellular] <-> folate [cytoplasm]

13. glutathione transport, EC 7.4.2.10
   glutathione [extracellular] -> glutathione [cytoplasm]
   Genes: YALI1_C31122g

14. glycero-3-phospho-1-inositol transport
   1-(sn-glycero-3-phospho)-1D-myo-inositol [extracellular] <-> 1-(sn-glycero-3-phospho)-1D-myo-inositol [cytoplasm]
   Genes: YALI1_D10768g

15. glycero-3-phosphocholine transport
   sn-glycero-3-phosphocholine [extracellular] <-> sn-glycero-3-phosphocholine [cytoplasm]
   Genes: YALI1_D10768g

16. isoamyl acetate transport
   isoamyl acetate [cytoplasm] -> isoamyl acetate [extracellular]

17. L-carnitine transport
   (R)-carnitine [extracellular] <-> (R)-carnitine [cytoplasm]
   Genes: YALI1_C10232g

18. lanosterol transport
   lanosterol [extracellular] <-> lanosterol [cytoplasm]
   Genes: YALI1_E17699g or YALI1_F23922g or YALI1_D34149g or YALI1_B03910g or YALI1_C28310g or YALI1_B17155g

19. nicotinate transport
   nicotinate [extracellular] <-> nicotinate [cytoplasm]
   Genes: YALI1_F27989g or YALI1_E32241g or YALI1_F25984g or YALI1_C11773g or YALI1_D12723g or YALI1_F35868g or YALI1_E24113g or YALI1_D15030g or YALI1_C03848g or YALI1_E24318g or YALI1_F08885g or YALI1_F36094g

20. spermidine transport
   spermidine [extracellular] <-> 2 H+_p+1 [cytoplasm] + H+_p+1 [extracellular] + spermidine [cytoplasm]
   Genes: YALI1_A07014g or YALI1_F05509g or YALI1_C22751g or YALI1_B05609g or COBRAProtein785 or YALI1_C00550g or YALI1_C10232g or YALI1_B12781g or YALI1_D11810g or YALI1_F02074g or YALI1_E24567g or YALI1_B25360g or YALI1_B26205g or YALI1_D18890g or YALI1_B21538g or YALI1_B25553g or YALI1_F26427g or YALI1_C13768g or YALI1_B25906g or YALI1_C24567g or YALI1_C05972g or YALI1_F10342g or COBRAProtein847 or YALI1_B23017g or YALI1_D26438g or YALI1_D22274g or YALI1_F18835g or YALI1_F37272g or YALI1_A11654g or COBRAProtein849 or YALI1_C10293g or YALI1_D32619g or COBRAProtein827 or YALI1_C15048g or YALI1_F05574g or YALI1_B11448g or YALI1_D27808g or YALI1_C01129g or YALI1_B27564g or COBRAProtein831 or YALI1_D25359g or YALI1_C24488g or YALI1_E25364g or YALI1_A19862g or YALI1_A15624g or YALI1_F18429g or YALI1_F32910g or YALI1_F11396g or YALI1_F04185g or YALI1_C06006g

21. 8-Amino-7-oxononanoate transport
   H+_p+1 [extracellular] + 8-amino-7-oxononanoate [extracellular] <-> H+_p+1 [cytoplasm] + 8-amino-7-oxononanoate [cytoplasm]
   Genes: YALI1_F01755g or COBRAProtein685 or COBRAProtein690 or YALI1_D21631g or COBRAProtein683 or YALI1_D00515g or YALI1_E21552g or COBRAProtein684

22. D-lactate transport
   H+_p+1 [extracellular] + (R)-lactate [extracellular] <-> (R)-lactate [cytoplasm] + H+_p+1 [cytoplasm]
   Genes: YALI1_B25506g or COBRAProtein759 or YALI1_C21946g or YALI1_C29538g or YALI1_D25400g or YALI1_D32568g

23. glycine transport
   H+_p+1 [extracellular] + L-glycine [extracellular] <-> H+_p+1 [cytoplasm] + L-glycine [cytoplasm]
   Genes: YALI1_B21538g or YALI1_B25553g or YALI1_B25906g or YALI1_C13768g or YALI1_C24567g or COBRAProtein785 or YALI1_F26427g or YALI1_C00550g or YALI1_D18890g or YALI1_B12781g

24. guanine transport
   H+_p+1 [extracellular] + guanine [extracellular] <-> H+_p+1 [cytoplasm] + guanine [cytoplasm]
   Genes: YALI1_D09453g or YALI1_F38220g

25. L-alanine transport
   H+_p+1 [extracellular] + L-alanine [extracellular] <-> H+_p+1 [cytoplasm] + L-alanine [cytoplasm]
   Genes: YALI1_B21538g or YALI1_B25553g or YALI1_B25906g or YALI1_C13768g or YALI1_C24567g or COBRAProtein785 or YALI1_F26427g or YALI1_B12781g or YALI1_D18890g or YALI1_C00550g

26. L-arganine transport
   H+_p+1 [extracellular] + L-arginine [extracellular] <-> H+_p+1 [cytoplasm] + L-arginine [cytoplasm]
   Genes: YALI1_B21538g or YALI1_B25553g or YALI1_B25906g or YALI1_C13768g or YALI1_C24567g or COBRAProtein785 or YALI1_F26427g or YALI1_B25360g or YALI1_C00550g

27. L-asparagine transport
   H+_p+1 [extracellular] + L-asparagine [extracellular] <-> H+_p+1 [cytoplasm] + L-asparagine [cytoplasm]
   Genes: YALI1_B21538g or YALI1_B25553g or YALI1_B25906g or YALI1_C13768g or YALI1_C24567g or COBRAProtein785 or YALI1_F26427g or YALI1_C00550g or YALI1_D18890g or YALI1_E24567g

28. L-aspartate transport
   H+_p+1 [extracellular] + L-aspartate [extracellular] <-> H+_p+1 [cytoplasm] + L-aspartate [cytoplasm]
   Genes: YALI1_B21538g or YALI1_B25553g or YALI1_B25906g or YALI1_C13768g or YALI1_C24567g or COBRAProtein785 or YALI1_F26427g

29. L-cystine transport
   H+_p+1 [extracellular] + L-cysteine [extracellular] <-> H+_p+1 [cytoplasm] + L-cysteine [cytoplasm]
   Genes: YALI1_B21538g or YALI1_B25553g or YALI1_B25906g or YALI1_C13768g or YALI1_C24567g or COBRAProtein785 or YALI1_F26427g or YALI1_E24567g or YALI1_C00550g or YALI1_D18890g

30. L-glutamate transport
   H+_p+1 [extracellular] + L-glutamate [extracellular] <-> H+_p+1 [cytoplasm] + L-glutamate [cytoplasm]
   Genes: YALI1_C29920g or YALI1_B21538g or YALI1_B25553g or YALI1_B25906g or YALI1_C13768g or YALI1_C24567g or COBRAProtein785 or YALI1_F26427g or YALI1_C00550g or YALI1_D18890g

31. L-glutamine transport
   H+_p+1 [extracellular] + L-glutamine [extracellular] <-> H+_p+1 [cytoplasm] + L-glutamine [cytoplasm]
   Genes: YALI1_B21538g or YALI1_B25553g or YALI1_B25906g or YALI1_C13768g or YALI1_C24567g or COBRAProtein785 or YALI1_F26427g

32. L-histidine transport
   H+_p+1 [extracellular] + L-histidine [extracellular] <-> H+_p+1 [cytoplasm] + L-histidine [cytoplasm]
   Genes: YALI1_B21538g or YALI1_B25553g or YALI1_B25906g or YALI1_C13768g or YALI1_C24567g or COBRAProtein785 or YALI1_F26427g

33. L-isoleucine transport
   H+_p+1 [extracellular] + L-isoleucine [extracellular] <-> H+_p+1 [cytoplasm] + L-isoleucine [cytoplasm]
   Genes: YALI1_B21538g or YALI1_B25906g or YALI1_B25553g or YALI1_C13768g or YALI1_C24567g or COBRAProtein785 or YALI1_F26427g

34. L-leucine transport
   H+_p+1 [extracellular] + L-leucine [extracellular] <-> H+_p+1 [cytoplasm] + L-leucine [cytoplasm]
   Genes: YALI1_B21538g or YALI1_B25553g or YALI1_B25906g or YALI1_C13768g or YALI1_C24567g or COBRAProtein785 or YALI1_F26427g

35. L-lysine transport
   H+_p+1 [extracellular] + L-lysine [extracellular] <-> H+_p+1 [cytoplasm] + L-lysine [cytoplasm]
   Genes: YALI1_B12781g or YALI1_B25360g or YALI1_B21538g or YALI1_B25553g or YALI1_B25906g or YALI1_C13768g or YALI1_C24567g or COBRAProtein785 or YALI1_F26427g

36. L-methionine transport
   H+_p+1 [extracellular] + L-methionine [extracellular] <-> H+_p+1 [cytoplasm] + L-methionine [cytoplasm]
   Genes: YALI1_F33189g or YALI1_C00550g or COBRAProtein785 or YALI1_D19951g or YALI1_F10253g or YALI1_B21538g or YALI1_C10232g or YALI1_B12781g or YALI1_D11810g or YALI1_F02074g or YALI1_C24567g or YALI1_F26427g or YALI1_E24567g or YALI1_C13768g or YALI1_B25360g or YALI1_B26205g or YALI1_B25553g or YALI1_B25906g or YALI1_D18890g

37. L-phenylalanine transport
   H+_p+1 [extracellular] + L-phenylalanine [extracellular] <-> H+_p+1 [cytoplasm] + L-phenylalanine [cytoplasm]
   Genes: YALI1_B21538g or YALI1_B25906g or YALI1_B25553g or YALI1_C13768g or YALI1_C24567g or COBRAProtein785 or YALI1_F26427g

38. L-proline transport
   H+_p+1 [extracellular] + L-proline [extracellular] <-> H+_p+1 [cytoplasm] + L-proline [cytoplasm]
   Genes: YALI1_B21538g or YALI1_B25553g or YALI1_B25906g or YALI1_C13768g or YALI1_C24567g or COBRAProtein785 or YALI1_F26427g or YALI1_B12781g or YALI1_D18890g

39. L-serine transport
   H+_p+1 [extracellular] + L-serine [extracellular] <-> H+_p+1 [cytoplasm] + L-serine [cytoplasm]
   Genes: YALI1_B21538g or YALI1_B25553g or YALI1_B25906g or YALI1_C13768g or YALI1_C24567g or COBRAProtein785 or YALI1_F26427g or YALI1_E24567g or YALI1_C00550g or YALI1_D18890g

40. L-threonine transport
   H+_p+1 [extracellular] + L-threonine [extracellular] <-> H+_p+1 [cytoplasm] + L-threonine [cytoplasm]
   Genes: YALI1_B21538g or YALI1_B25906g or YALI1_B25553g or YALI1_C13768g or YALI1_C24567g or COBRAProtein785 or YALI1_F26427g

41. L-tryptophan transport
   H+_p+1 [extracellular] + L-tryptophan [extracellular] <-> H+_p+1 [cytoplasm] + L-tryptophan [cytoplasm]
   Genes: YALI1_B21538g or YALI1_B25553g or YALI1_B25906g or YALI1_C13768g or YALI1_C24567g or COBRAProtein785 or YALI1_F26427g

42. L-tyrosine transport
   H+_p+1 [extracellular] + L-tyrosine [extracellular] <-> H+_p+1 [cytoplasm] + L-tyrosine [cytoplasm]
   Genes: YALI1_B21538g or YALI1_B25553g or YALI1_B25906g or YALI1_C13768g or YALI1_C24567g or COBRAProtein785 or YALI1_F26427g

43. L-valine transport
   H+_p+1 [extracellular] + L-valine [extracellular] <-> H+_p+1 [cytoplasm] + L-valine [cytoplasm]
   Genes: YALI1_B21538g or YALI1_B25906g or YALI1_B25553g or YALI1_C13768g or YALI1_C24567g or COBRAProtein785 or YALI1_F26427g

44. orntithine transport
   H+_p+1 [extracellular] + ornithine [extracellular] <-> H+_p+1 [cytoplasm] + ornithine [cytoplasm]
   Genes: YALI1_B21538g or YALI1_B25553g or YALI1_B25906g or YALI1_C13768g or YALI1_C24567g or COBRAProtein785 or YALI1_F26427g or YALI1_B25360g or YALI1_C00550g

45. pantothenate transport
   H+_p+1 [extracellular] + (R)-pantothenate [extracellular] <-> H+_p+1 [cytoplasm] + (R)-pantothenate [cytoplasm]
   Genes: YALI1_F10122g

46. phosphate transport
   phosphate [extracellular] + H+_p+1 [extracellular] <-> H+_p+1 [cytoplasm] + phosphate [cytoplasm]
   Genes: COBRAProtein822 or YALI1_E36540g or YALI1_D10768g or COBRAProtein820 or COBRAProtein821

47. potassium transport
   H+_p+1 [extracellular] + potassium_K.H [extracellular] <-> H+_p+1 [cytoplasm] + potassium_K.H [cytoplasm]
   Genes: YALI1_B23153g

48. putrescine transport
   H+_p+1 [cytoplasm] + putrescine [extracellular] <-> H+_p+1 [extracellular] + putrescine [cytoplasm]
   Genes: YALI1_A07014g or YALI1_F05509g or YALI1_C05972g or YALI1_F10342g or COBRAProtein847 or YALI1_B23017g or YALI1_D26438g or YALI1_D22274g or YALI1_F18835g or YALI1_F37272g or YALI1_A11654g or COBRAProtein849 or YALI1_C10293g or YALI1_D32619g or COBRAProtein827 or YALI1_C15048g or YALI1_F05574g or YALI1_B11448g or YALI1_D27808g or YALI1_C01129g or YALI1_B27564g or COBRAProtein831 or YALI1_D25359g or YALI1_C24488g or YALI1_E25364g or YALI1_A19862g or YALI1_A15624g or YALI1_F18429g or YALI1_F32910g or YALI1_F11396g or YALI1_F04185g or YALI1_C06006g

49. 4-aminobutyrate transport
   H+_p+1 [extracellular] + gamma-aminobutyrate [extracellular] -> H+_p+1 [cytoplasm] + gamma-aminobutyrate [cytoplasm]
   Genes: YALI1_B12781g or YALI1_D18890g or COBRAProtein683 or COBRAProtein684 or COBRAProtein685 or YALI1_D00515g or YALI1_D21631g or COBRAProtein690 or YALI1_F01755g

50. pyruvate transport
   H+_p+1 [extracellular] + pyruvate [extracellular] <-> pyruvate [cytoplasm] + H+_p+1 [cytoplasm]
   Genes: YALI1_C21946g or YALI1_C29538g or YALI1_D25400g or YALI1_D32568g or YALI1_B25506g or COBRAProtein759

51. sodium proton antiporter
   H+_p+1 [extracellular] + sodium_Na.H [cytoplasm] <-> H+_p+1 [cytoplasm] + sodium_Na.H [extracellular]
   Genes: YALI1_C00999g or YALI1_E02678g

52. spermine transport
   H+_p+1 [cytoplasm] + spermine [extracellular] <-> H+_p+1 [extracellular] + spermine [cytoplasm]
   Genes: YALI1_A07014g or YALI1_F05509g or YALI1_C05972g or YALI1_F10342g or COBRAProtein847 or YALI1_B23017g or YALI1_D26438g or YALI1_D22274g or YALI1_F18835g or YALI1_F37272g or YALI1_A11654g or COBRAProtein849 or YALI1_C10293g or YALI1_D32619g or COBRAProtein827 or YALI1_C15048g or YALI1_F05574g or YALI1_B11448g or YALI1_D27808g or YALI1_C01129g or YALI1_B27564g or COBRAProtein831 or YALI1_D25359g or YALI1_C24488g or YALI1_E25364g or YALI1_A19862g or YALI1_A15624g or YALI1_F18429g or YALI1_F32910g or YALI1_F11396g or YALI1_F04185g or YALI1_C06006g

53. 5-aminolevulinate transport
   H+_p+1 [extracellular] + 5-aminolevulinate [extracellular] -> H+_p+1 [cytoplasm] + 5-aminolevulinate [cytoplasm]
   Genes: COBRAProtein683 or COBRAProtein684 or COBRAProtein685 or YALI1_D00515g or YALI1_D21631g or COBRAProtein690 or YALI1_F01755g

54. urea transport, EC 3.5.1.5
   2 H+_p+1 [extracellular] + urea [extracellular] <-> 2 H+_p+1 [cytoplasm] + urea [cytoplasm]
   Genes: YALI1_B05609g or YALI1_C22751g

55. H+ diffusion
   H+_p+1 [extracellular] <-> H+_p+1 [cytoplasm]

56. 2-oxobutanoate transport via proton symport
   2-oxobutanoate [extracellular] + H+_p+1 [cytoplasm] <-> 2-oxobutanoate [cytoplasm]

57. Gly-Asp transport via proton antiport
   H+_p+1 [extracellular] + Gly-Asp [extracellular] <-> H+_p+1 [cytoplasm] + Gly-Asp [cytoplasm]

58. Gly-glu transport via proton antiport
   H+_p+1 [extracellular] + Gly_Glu [extracellular] <-> H+_p+1 [cytoplasm] + Gly_Glu [cytoplasm]

59. Gly-Pro transport via proton antiport
   H+_p+1 [extracellular] + Gly-Pro [extracellular] <-> H+_p+1 [cytoplasm] + Gly-Pro [cytoplasm]

60. adenine transport
   H+_p+1 [extracellular] + adenine [extracellular] -> H+_p+1 [cytoplasm] + adenine [cytoplasm]
   Genes: YALI1_D09453g or YALI1_F38220g

61. biotin uptake
   H+_p+1 [extracellular] + biotin [extracellular] -> H+_p+1 [cytoplasm] + biotin [cytoplasm]
   Genes: YALI1_F18152g or COBRAProtein721 or COBRAProtein725 or YALI1_C00826g or YALI1_C24611g or YALI1_C24647g

62. choline transport
   H+_p+1 [extracellular] + choline [extracellular] -> H+_p+1 [cytoplasm] + choline [cytoplasm]
   Genes: COBRAProtein721

63. cytidine transport
   H+_p+1 [extracellular] + cytidine [extracellular] -> H+_p+1 [cytoplasm] + cytidine [cytoplasm]
   Genes: YALI1_C32156g

64. cytosine transport
   H+_p+1 [extracellular] + cytosine [extracellular] -> H+_p+1 [cytoplasm] + cytosine [cytoplasm]
   Genes: YALI1_D09453g or YALI1_F38220g

65. D-fructose transport
   H+_p+1 [extracellular] + D-fructose [extracellular] -> H+_p+1 [cytoplasm] + D-fructose [cytoplasm]
   Genes: YALI1_F25587g

66. D-mannose transport
   H+_p+1 [extracellular] + D-mannose [extracellular] -> H+_p+1 [cytoplasm] + D-mannose [cytoplasm]
   Genes: YALI1_F25587g

67. glycerol transport
   H+_p+1 [extracellular] + glycerol [extracellular] -> H+_p+1 [cytoplasm] + glycerol [cytoplasm]
   Genes: YALI1_E35652g or YALI1_A08672g or YALI1_D01234g or YALI1_C06222g or YALI1_F32841g or YALI1_B22321g or YALI1_C23601g

68. glycerol transport via channel
   glycerol [cytoplasm] -> glycerol [extracellular]
   Genes: YALI1_F00616g

69. inositol transport
   H+_p+1 [extracellular] + myo-inositol [extracellular] -> H+_p+1 [cytoplasm] + myo-inositol [cytoplasm]
   Genes: YALI1_F31381g

70. L-lactate transport
   H+_p+1 [extracellular] + (S)-lactate [extracellular] -> (S)-lactate [cytoplasm] + H+_p+1 [cytoplasm]
   Genes: YALI1_C21946g or YALI1_C29538g or YALI1_D25400g or YALI1_D32568g or YALI1_B25506g or COBRAProtein759

71. S-adenosyl-L-methionine transport
   H+_p+1 [extracellular] + S-adenosyl-L-methionine [extracellular] -> H+_p+1 [cytoplasm] + S-adenosyl-L-methionine [cytoplasm]
   Genes: YALI1_B21538g or YALI1_B25553g or YALI1_B25906g or YALI1_C13768g or YALI1_C24567g or COBRAProtein785 or YALI1_F26427g

72. S-methylmethionine permease
   H+_p+1 [extracellular] + S-methyl-L-methionine [extracellular] -> H+_p+1 [cytoplasm] + S-methyl-L-methionine [cytoplasm]
   Genes: YALI1_B21538g or YALI1_B25906g or YALI1_C13768g

73. thiamine transport
   H+_p+1 [extracellular] + thiamine [extracellular] -> H+_p+1 [cytoplasm] + thiamine [cytoplasm]
   Genes: YALI1_D25037g

74. uracil transport
   H+_p+1 [extracellular] + uracil [extracellular] -> H+_p+1 [cytoplasm] + uracil [cytoplasm]
   Genes: COBRAProtein712

75. uridine transport
   H+_p+1 [extracellular] + uridine [extracellular] -> H+_p+1 [cytoplasm] + uridine [cytoplasm]
   Genes: COBRAProtein712

76. 5-aminopentanoate transport via  proton symport
   H+_p+1 [extracellular] + 5-aminopentanoate [extracellular] -> H+_p+1 [cytoplasm] + 5-aminopentanoate [cytoplasm]
   Genes: YALI1_F02074g

77. (R)-3-Hydroxybutanoate transport via H+ symport
   H+_p+1 [extracellular] + (R)-3-Hydroxybutanoate [extracellular] -> H+_p+1 [cytoplasm] + (R)-3-Hydroxybutanoate [cytoplasm]
   Genes: YALI1_A00538g

78. 5-Dehydro-D-gluconate transport via proton symport
   H+_p+1 [extracellular] + 5-Keto-D-Gluconic Acid [extracellular] -> H+_p+1 [cytoplasm] + 5-Keto-D-Gluconic Acid [cytoplasm]

79. 3-Oxalomalate transport via proton symport
   H+_p+1 [extracellular] + 3-oxalomalate [extracellular] -> H+_p+1 [cytoplasm] + 3-oxalomalate [cytoplasm]

80. sulfate uniport
   sulphate [extracellular] -> sulphate [cytoplasm]
   Genes: YALI1_F30179g or YALI1_B23237g

81. sulfite transport
   sulphite [cytoplasm] -> sulphite [extracellular]
   Genes: COBRAProtein867

82. taurine transport
   taurine [cytoplasm] <-> taurine [extracellular]

83. water diffusion
   H2O [extracellular] <-> H2O [cytoplasm]
   Genes: YALI1_F01981g

84. 2-isopropylmalate transport
   2-isopropylmalate [cytoplasm] <-> 2-isopropylmalate [extracellular]

85. 4-aminobenzoate transport
   4-aminobenzoate [cytoplasm] <-> 4-aminobenzoate [extracellular]

86. 7,8-diaminononanoate transport
   7,8-diaminononanoate [extracellular] <-> 7,8-diaminononanoate [cytoplasm]

87. acetaldehyde transport
   acetaldehyde [extracellular] <-> acetaldehyde [cytoplasm]

88. citrate transport
   citrate [extracellular] <-> citrate [cytoplasm]

89. CO2 transport
   CO2 [cytoplasm] <-> CO2 [extracellular]

90. D-arabinose transport
   D-arabinose [extracellular] <-> D-arabinose [cytoplasm]

91. D-glucosamine 6-phosphate uniport
   alpha-D-glucosamine 6-phosphate [extracellular] <-> alpha-D-glucosamine 6-phosphate [cytoplasm]

92. D-sorbitol transport
   D-glucitol [extracellular] <-> D-glucitol [cytoplasm]

93. D-xylose transport
   D-xylose [extracellular] <-> D-xylose [cytoplasm]

94. deoxyadenosine transport
   2'-deoxyadenosine [extracellular] -> 2'-deoxyadenosine [cytoplasm]

95. deoxycytidine transport
   deoxycytidine [extracellular] -> deoxycytidine [cytoplasm]

96. deoxyguanosine transport
   2'-deoxyguanosine [extracellular] -> 2'-deoxyguanosine [cytoplasm]

97. deoxyinosine transport
   2'-deoxyinosine [extracellular] -> 2'-deoxyinosine [cytoplasm]

98. deoxyuridine transport
   2'-deoxyuridine [extracellular] -> 2'-deoxyuridine [cytoplasm]

99. dTTP uniport
   dTTP [extracellular] <-> dTTP [cytoplasm]

100. ethanol transport
   ethanol [cytoplasm] <-> ethanol [extracellular]

101. myristate (n-C14:0) transport
   myristate [extracellular] <-> myristate [cytoplasm]

102. formate transport
   formate [extracellular] <-> formate [cytoplasm]

103. formate transport
   fumarate [extracellular] <-> fumarate [cytoplasm]

104. glycoaldehyde transport
   glycolaldehyde [extracellular] <-> glycolaldehyde [cytoplasm]

105. glyoxylate transport
   glyoxylate [cytoplasm] <-> glyoxylate [extracellular]

106. guanosine transport
   guanosine [extracellular] -> guanosine [cytoplasm]

107. hexadecanoate (n-C16:0) transport
   palmitate [extracellular] <-> palmitate [cytoplasm]

108. hexadecenoate (n-C16:1) transport
   palmitoleate [extracellular] <-> palmitoleate [cytoplasm]

109. hypoxanthine transport
   hypoxanthine [extracellular] <-> hypoxanthine [cytoplasm]

110. isoamyl alcohol transport
   isoamylol [cytoplasm] <-> isoamylol [extracellular]

111. L-arabinitol transport
   L-arabinitol [extracellular] <-> L-arabinitol [cytoplasm]

112. L-arabinoase transport
   L-arabinose [extracellular] <-> L-arabinose [cytoplasm]

113. L-malate transport
   (S)-malate [extracellular] <-> (S)-malate [cytoplasm]

114. alpha-ketoglutarate/malate transporter
   2-oxoglutarate [cytoplasm] + (S)-malate [extracellular] <-> (S)-malate [cytoplasm] + 2-oxoglutarate [extracellular]

115. 2-oxoglutarate transport
   2-oxoglutarate [extracellular] <-> 2-oxoglutarate [cytoplasm]

116. L-sorbitol transport
   L-glucitol [extracellular] <-> L-glucitol [cytoplasm]

117. L-sorbose transport
   L-sorbose [extracellular] <-> L-sorbose [cytoplasm]

118. NMN transport
   NMN [extracellular] -> NMN [cytoplasm]

119. O2 transport
   oxygen [extracellular] <-> oxygen [cytoplasm]

120. octadecanoate (n-C18:0) transport
   stearate [extracellular] <-> stearate [cytoplasm]

121. oxaloacetate transport, EC 5.3.2.2
   oxaloacetate [cytoplasm] <-> oxaloacetate [extracellular]

122. oxidized glutathione uniport
   glutathione disulfide [extracellular] -> glutathione disulfide [cytoplasm]

123. PAP uniport
   adenosine 3',5'-bismonophosphate [extracellular] <-> adenosine 3',5'-bismonophosphate [cytoplasm]

124. riboflavin transport
   riboflavin [extracellular] -> riboflavin [cytoplasm]

125. ribose transporter
   D-ribose [extracellular] -> D-ribose [cytoplasm]

126. succinate transport
   succinate [extracellular] <-> succinate [cytoplasm]

127. thymidine transport
   thymidine [extracellular] -> thymidine [cytoplasm]

128. xanthine transport
   9H-xanthine [extracellular] <-> 9H-xanthine [cytoplasm]

129. xanthosine transport
   xanthosine [extracellular] -> xanthosine [cytoplasm]

130. 14-demethyllanosterol transport
   14-demethyllanosterol [extracellular] <-> 14-demethyllanosterol [cytoplasm]

131. ergosta-5,7,22,24(28)-tetraen-3beta-ol transport
   ergosta-5,7,22,24(28)-tetraen-3beta-ol [extracellular] <-> ergosta-5,7,22,24(28)-tetraen-3beta-ol [cytoplasm]

132. octanoate (n-C8:0) transport
   octanoate [extracellular] <-> octanoate [cytoplasm]

133. laurate (n-C12:0) transport
   laurate [extracellular] <-> laurate [cytoplasm]

134. butyrate (n-C4:0) transport
   butyrate [extracellular] <-> butyrate [cytoplasm]
   Genes: YALI1_E20016g

135. hexanoate (n-C6:0) transport
   hexanoate [extracellular] <-> hexanoate [cytoplasm]

136. octadecenoate (n-C18:1) transport
   oleate [extracellular] <-> oleate [cytoplasm]

137. decane transport e--c
   decane [extracellular] <-> decane [cytoplasm]
   Genes: YALI1_B03910g or YALI1_C28310g

138. hexadecane transport e--c
   hexadecane [extracellular] <-> hexadecane [cytoplasm]
   Genes: YALI1_B03910g or YALI1_C28310g

139. isocitrate transport
   isocitrate [extracellular] <-> isocitrate [cytoplasm]

140. octadecenoate (n-C18:1) transport
   linoleate [extracellular] <-> linoleate [cytoplasm]

141. dodecane transport e--c
   dodecane [extracellular] <-> dodecane [cytoplasm]
   Genes: YALI1_B03910g or YALI1_C28310g

142. erythritol transport extracellular
   erythritol [cytoplasm] <-> erythritol [extracellular]

143. mannitol transport extracellular
   D-mannitol [cytoplasm] <-> D-mannitol [extracellular]

144. D-Arabitol transport
   D-arabinitol [cytoplasm] <-> D-arabinitol [extracellular]

145. Palatinose hydrolase
   H2O + Palatinose -> D-glucose + D-fructose  (extracellular)

146. glucose transport
   D-glucose [extracellular] -> D-glucose [cytoplasm]
   Genes: YALI1_D01234g or YALI1_D23885g or YALI1_D00094g or YALI1_B02283g or YALI1_E27441g or COBRAProtein735 or YALI1_A02335g or YALI1_A08672g or YALI1_F31381g or YALI1_C23601g or YALI1_C08523g or YALI1_D00376g or YALI1_F09965g or YALI1_F25587g or YALI1_E24245g or YALI1_A14024g or YALI1_F32841g or YALI1_C06222g or YALI1_F24031g or YALI1_B08461g or YALI1_B27645g or YALI1_C12220g or YALI1_B22321g

147. Salicin transport via  proton symport
   phosphoenolpyruvate [cytoplasm] + Salicin [extracellular] -> pyruvate [cytoplasm] + Salicin-6-phosphate [cytoplasm]

148. D-glucosamine transport via diffusion
   D-glucosamine [cytoplasm] <-> D-Glucosamine [extracellular]

149. malonate transport
   malonate [extracellular] <-> malonate [cytoplasm]

150. Dihydroxy-Acetone transport
   Dihydroxy-Acetone [cytoplasm] <-> Dihydroxy-Acetone [extracellular]

151. N-Acetyl-D-Glucosamine transport
   N-Acetyl-D-Glucosamine [cytoplasm] <-> N-Acetyl-D-Glucosamine [extracellular]

152. D-gluconate transport via diffusion
   D-gluconate [extracellular] <-> D-gluconate [cytoplasm]

153. Propanoate transport
   Propanoate [extracellular] <-> Propanoate [cytoplasm]

154. Ala-Gly transport via proton antiport
   Ala-Gly [extracellular] <-> Ala-Gly [cytoplasm]

155. fatty acid transport
   fatty acid [cytoplasm] <-> fatty acid [extracellular]

156. Magnesium transport
   Magnesium [extracellular] <-> Magnesium [cytoplasm]
   Genes: COBRAProtein998

157. Indole_3_acetonitrile transport
   Indole 3 acetonitrile [extracellular] -> Indole 3 acetonitrile [cytoplasm]

158. alpha_Aminopropiononitrile transport
   alpha_Aminopropiononitrile [extracellular] -> alpha_Aminopropiononitrile [cytoplasm]

159. gamma_Amino_gamma_cyanobutanoate transport
   gamma Amino gamma cyanobutanoate [extracellular] -> gamma Amino gamma cyanobutanoate [cytoplasm]

160. pyridoxal transport
   pyridoxal [cytoplasm] <-> pyridoxal [extracellular]